One subsystem of test (samseaver/omic_amn_mm), a genome-scale metabolic model of Arabidopsis thaliana: 12 reactions and 15 genes.
The model file names no subsystems; reactions are grouped by the subsystem or pathway that their identifiers have in BiGG, VMH, KEGG or MetaCyc, so a group may be only a fragment of its pathway.

1. (R)-2,3-Dihydroxy-3-methylpentanoate hydro-lyase, EC 4.2.1.9
   2,3-Dihydroxy-3-methylvalerate -> H2O + 3MOP  (stroma)
   Genes: AT3G23940

2. rxn27497_d0, EC 2.3.3.13, 4.1.3.12
   H2O + Acetyl-CoA + 3-Methyl-2-oxobutanoate -> CoA + H+ + 2-Isopropylmalate  (stroma)
   Genes: IMS1 or IMS2 or MAML-4 or MAM1

3. 2-Isopropylmalate hydro-lyase, EC 4.2.1.33
   2-Isopropylmalate -> H2O + 2-Isopropylmaleate  (stroma)
   Genes: IIL1 and (AT2G43090 or IPMI2 or IPMI1)

4. 2-Isopropylmalate hydro-lyase, EC 4.2.1.33
   H2O + 2-Isopropylmaleate -> 2-Isopropylmalate  (stroma)

5. 3-Isopropylmalate hydro-lyase, EC 4.2.1.33
   H2O + 2-Isopropylmaleate -> 3-Isopropylmalate  (stroma)

6. 3-Isopropylmalate hydro-lyase, EC 4.2.1.33
   3-Isopropylmalate -> H2O + 2-Isopropylmaleate  (stroma)
   Genes: IIL1 and (AT2G43090 or IPMI2 or IPMI1)

7. 3-Isopropylmalate:NAD+ oxidoreductase, EC 1.1.1.85
   NAD + 3-Isopropylmalate -> NADH + H+ + 2-isopropyl-3-oxosuccinate  (stroma)
   Genes: IMD1 or IMD2 or IMD3

8. 2-Oxo-4-methyl-3-carboxypentanoate decarboxylation
   H+ + 2-isopropyl-3-oxosuccinate -> CO2 + 4MOP  (stroma)

9. 3-Isopropylmalate:NAD+ oxidoreductase, EC 1.1.1.85
   NADH + H+ + 2-isopropyl-3-oxosuccinate -> NAD + 3-Isopropylmalate  (stroma)

10. 2-aceto-2-hydroxy-butyrate synthase, EC 2.2.1.6
   Pyruvate + H+ + 2-Oxobutyrate -> CO2 + 2-Aceto-2-hydroxybutanoate  (stroma)
   Genes: (VAT1 or AT2G31810) and CSR1

11. 2-aceto-2-hydroxy-butyrate synthase, EC 2.2.1.6
   CO2 + 2-Aceto-2-hydroxybutanoate -> Pyruvate + H+ + 2-Oxobutyrate  (stroma)

12. (S)-2-acetolactate pyruvate-lyase (carboxylating), EC 2.2.1.6, 4.1.3.18
   2 Pyruvate + H+ -> CO2 + (2S)-2-hydroxy-2-methyl-3-oxobutanoate  (stroma)

Genes: IIL1, AT2G43090, IPMI2, IPMI1, IMD1, IMD2, IMD3, VAT1, AT2G31810, CSR1, AT3G23940, IMS1, IMS2, MAML-4, MAM1

Subsystem: Valine, leucine and isoleucine biosynthesis